One subsystem of SRR9206458.asm1 (Gibbons-Lab/2021_microbiome_course_data), a genome-scale metabolic model of an organism or community that the file does not name: 5 reactions and 2 genes.
The model file names no subsystems; reactions are grouped by the subsystem or pathway that their identifiers have in BiGG, VMH, KEGG or MetaCyc, so a group may be only a fragment of its pathway.

- ATP + Benzoate + CoA + 4 H+ -> AMP + Benzoyl-CoA + Diphosphate in the cytosol. Benzoate CoA ligase (EC 6.2.1.25), encoded by k141_25_140.
- CoA + 4 H+ + O-Succinylbenzoyl-CoA <-> Benzoyl-CoA + Succinyl-CoA in the cytosol. Benzoylsuccinyl-CoA thiolase, no gene assigned.
- Benzoate + 4 H+ + Succinyl-CoA <-> Benzoyl-CoA + Succinate in the cytosol. Succinyl:benzoate CoA transferase, encoded by k141_45_4.
- 4-Hydroxybenzoate + Succinyl-CoA <-> 4 hydroxybenoyl CoA + Succinate in the cytosol. Succinyl:4-hydroxybenzoate CoA transferase, encoded by k141_45_4.
- 4-Hydroxybenzoate + ATP + CoA -> 4 hydroxybenoyl CoA + AMP + Diphosphate in the cytosol. 4-hydroxybenzoate--coenzyme A ligase (EC 6.2.1.27), encoded by k141_25_140.

Genes: k141_25_140, k141_45_4

Subsystem: Aromatic Compound degradation